One subsystem of Capsella_grandiflora_SEED_model (dengxiao01/model_contorl), a genome-scale metabolic model of Capsella grandiflora: 14 reactions and 10 genes.
The model file names no subsystems; reactions are grouped by the subsystem or pathway that their identifiers have in BiGG, VMH, KEGG or MetaCyc, so a group may be only a fragment of its pathway.

reaction | equation | compartment | EC | gene rule | PMID
Tetrahydrofolate:L-glutamate gamma-ligase (ADP-forming) | ATP + L-Glutamate + Tetrahydrofolate => ADP + Phosphate + H+ + THF-L-glutamate | cytosol_0 | 6.3.2.17 | Cagra.1460s0004.1 or Cagra.2117s0063.1 or Cagra.0003s0026.1 | -
Tetrahydrofolate:L-glutamate gamma-ligase (ADP-forming) | ATP + L-Glutamate + Tetrahydrofolate => ADP + Phosphate + H+ + THF-L-glutamate | mitochondria_0 | 6.3.2.17 | Cagra.1460s0004.1 or Cagra.2117s0063.1 or Cagra.0003s0026.1 | -
chorismate:L-glutamine aminotransferase | L-Glutamine + Chorismate <=> L-Glutamate + ADC | stroma_0 | 2.6.1.85 | Cagra.1960s0004.1 or Cagra.1960s0004.1 | -
Tetrahydrofolate:L-glutamate gamma-ligase (ADP-forming) | ATP + L-Glutamate + Tetrahydrofolate => ADP + Phosphate + H+ + THF-L-glutamate | stroma_0 | 6.3.2.17 | Cagra.1460s0004.1 or Cagra.2117s0063.1 or Cagra.0003s0026.1 | -
aminodeoxychorismate lyase d0 | ADC => Pyruvate + H+ + ABEE | stroma_0 | 4.1.3.38 | Cagra.2848s0068.1 | -
ATP 2 amino 4 hydroxy 6 hydroxymethyl 7 8 dihydropteridine 6 pyrophosphotransferase m0 | ATP + 6-hydroxymethyl dihydropterin => AMP + H+ + 2-Amino-4-hydroxy-6-hydroxymethyl-7-8-dihydropteridinediphosphate | mitochondria_0 | 2.7.6.3 | Cagra.0268s0004.1 | -
2 amino 4 hydroxy 6 hydroxymethyl 7 8 dihydropteridine diphosphate 4 aminobenzoate 2 amino 4 hydroxydihydropteridine 6 methenyltransferase m0 | ABEE + 2-Amino-4-hydroxy-6-hydroxymethyl-7-8-dihydropteridinediphosphate => PPi + H+ + Dihydropteroate | mitochondria_0 | 2.5.1.15 | Cagra.0268s0004.1 | -
7,8-dihydrofolate synthetase | ATP + L-Glutamate + Dihydropteroate => ADP + Phosphate + H+ + Dihydrofolate | mitochondria_0 | 6.3.2.12, 6.3.2.17 | Cagra.1873s0007.1 | -
2 amino 4 hydroxy 6 D erythro 1 2 3 trihydroxypropyl 7 8 dihydropteridine glycolaldehyde lyase | Dihydroneopterin <=> Glycolaldehyde + 6-hydroxymethyl dihydropterin | cytosol_0 | 4.1.2.25 | Cagra.5118s0031.1 or Cagra.0430s0007.1 | -
ATP 2 amino 4 hydroxy 6 hydroxymethyl 7 8 dihydropteridine 6 pyrophosphotransferase | ATP + 6-hydroxymethyl dihydropterin => AMP + H+ + 2-Amino-4-hydroxy-6-hydroxymethyl-7-8-dihydropteridinediphosphate | cytosol_0 | 2.7.6.3 | Cagra.0268s0004.1 | -
2 amino 4 hydroxy 6 hydroxymethyl 7 8 dihydropteridine diphosphate 4 aminobenzoate 2 amino 4 hydroxydihydropteridine 6 methenyltransferase | ABEE + 2-Amino-4-hydroxy-6-hydroxymethyl-7-8-dihydropteridinediphosphate => PPi + H+ + Dihydropteroate | cytosol_0 | 2.5.1.15 | Cagra.0268s0004.1 | -
Dihydroneopterin monophosphate dephosphorylase | Phosphate + Dihydroneopterin <=> H2O + Dihydroneopterin phosphate | cytosol_0 | 3.6.1.- | unknown gene | -
Dihydroneopterin triphosphate pyrophosphatase | H2O + 7,8-Dihydroneopterin 3'-triphosphate => PPi + 2 H+ + Dihydroneopterin phosphate | cytosol_0 | 3.6.1.-, 3.6.1.67 | Cagra.0613s0004.1 | -
aminodeoxychorismate lyase | ADC => Pyruvate + H+ + ABEE | cytosol_0 | 4.1.3.38 | Cagra.2848s0068.1 | -

Genes: Cagra.1460s0004.1, Cagra.2117s0063.1, Cagra.0003s0026.1, Cagra.1960s0004.1, Cagra.0268s0004.1, Cagra.5118s0031.1, Cagra.0430s0007.1, Cagra.0613s0004.1, Cagra.2848s0068.1, Cagra.1873s0007.1

Subsystem: Folate biosynthesis